Path2Models BMID000000142698: Histidine metabolism
Organism: Corynebacterium ulcerans 809
10 reactions and 12 genes.
The model assigns no subsystems; reactions are grouped by the KEGG pathway of their KEGG reaction, so a group may be only a fragment of its pathway. Arrows are two-way because the pipeline did not curate directions.

reaction | equation | compartment | EC | gene rule | PMID
MNXR55088_i: 1-(5-phospho-D-ribosyl)-ATP:diphosphate phospho-alpha-D-ribosyl-transferase | ATP + 5-phosphoribosyl diphosphate <-> diphosphate(3-) + 1-(5-phospho-D-ribosyl)-ATP | intracellular | 2.4.2.17 | hisG [CULC809_01104] | -
MNXR4426_i: Phosphoribosyl-ATP pyrophosphohydrolase | H(+) + diphosphate(3-) + 1-(5-phosphoribosyl)-5'-AMP <-> 1-(5-phospho-D-ribosyl)-ATP + H2O | intracellular | 3.6.1.31 | CULC809_RS05665 [CULC809_01105] | -
MNXR31722_i: 5-Amino-2-oxopentanoate:2-oxoglutarate aminotransferase | 3-(imidazol-4-yl)-2-oxopropyl phosphate(2-) + L-glutamate <-> L-histidinol phosphate(1-) + 2-oxoglutarate | intracellular | 2.6.1.9 | hisC [CULC809_00168] or CULC809_RS07510 [CULC809_01464] or cobC [CULC809_01576] | -
MNXR2969_i: L-Histidinol-phosphate phosphohydrolase | L-histidinol(1+) + phosphate <-> L-histidinol phosphate(1-) + H2O | intracellular | 3.1.3.15 | hisN [CULC809_00616] | -
MNXR3090_i: D-erythro-1-(Imidazol-4-yl)glycerol 3-phosphate hydro-lyase | 3-(imidazol-4-yl)-2-oxopropyl phosphate(2-) + H2O <-> D-erythro-1-(imidazol-4-yl)glycerol 3-phosphate(2-) | intracellular | 4.2.1.19 | hisB [CULC809_01463] | -
MNXR31741_i: R04558 | H(+) + D-erythro-1-(imidazol-4-yl)glycerol 3-phosphate(2-) + 5-amino-1-(5-phospho-D-ribosyl)imidazole-4-carboxamide(2-) + L-glutamate <-> 5-[(5-phospho-1-deoxy-D-ribulos-1-ylimino)methylamino]-1-(5-phospho-D-ribosyl)imidazole-4-carboxamide + L-glutamine zwitterion | intracellular | 2.4.2.-, 4.1.3.- | hisF [CULC809_01457] or hisH [CULC809_01460] | -
MNXR4439_i: N-(5'-Phospho-D-ribosylformimino)-5-amino-1- (5''-phospho-D-ribosyl)-4-imidazolecarboxamide ketol-isomerase | 1-(5-phospho-D-ribosyl)-5-[(5-phospho-D-ribosylamino)methylideneamino]imidazole-4-carboxamide(4-) <-> 5-[(5-phospho-1-deoxy-D-ribulos-1-ylimino)methylamino]-1-(5-phospho-D-ribosyl)imidazole-4-carboxamide | intracellular | 5.3.1.16 | priA [CULC809_01459] | -
MNXR4424_i: 1-(5-phospho-D-ribosyl)-AMP 1,6-hydrolase | 1-(5-phospho-D-ribosyl)-5-[(5-phospho-D-ribosylamino)methylideneamino]imidazole-4-carboxamide(4-) <-> 1-(5-phosphoribosyl)-5'-AMP + H2O | intracellular | 3.5.4.19 | hisI [CULC809_01456] | -
MNXR59227_i: L-histidinal:NAD+ oxidoreductase | H2O + L-histidinal + NAD(+) <-> 2 H(+) + NADH(2-) + L-histidine zwitterion | intracellular | 1.1.1.23 | hisD [CULC809_01465] | -
MNXR58251_i: L-Histidinol:NAD+ oxidoreductase | H(+) + NADH(2-) + L-histidinal <-> L-histidinol(1+) + NAD(+) | intracellular | 1.1.1.23 | hisD [CULC809_01465] | -

Genes: hisG, hisD, hisN, hisC, CULC809_RS07510, cobC, hisB, priA, hisI, CULC809_RS05665, hisF, hisH